Bacteroides sp. 2_1_33B (cgj-tang/MAMBO_MCMC_run), a genome-scale metabolic model of Bacteroides sp.: subsystems with one or two reactions
The model file names no subsystems; reactions are grouped by the subsystem or pathway that their identifiers have in BiGG, VMH, KEGG or MetaCyc, so a group may be only a fragment of its pathway.

- 4-nitrophenyl phosphate(2-) + Water -> proton + hydrogenphosphate + 4-Hydroxynitrobenzene, p-Nitrophenol in the cytosol. 4-Nitrophenyl phosphate phosphohydrolase (EC 3.1.3.1, 3.1.3.2, 3.1.3.41), encoded by 0000000.0.peg.1051 [g18] or (0000000.0.peg.2212 [g19] and 0000000.0.peg.2214 [g20]) or 0000000.0.peg.645 [g21].
Subsystem: Aminobenzoate degradation

- proton + pyruvate + Thiamine diphosphate -> carbon dioxide + Hydroxy ethyl Thiamin diphosphate in the cytosol. pyruvatethiamin diphosphate acetaldehydetransferase (EC 2.2.1.6), encoded by 469589.3.peg.2647 [g37] and 469589.3.peg.2648 [g38].
Subsystem: Energy Production and Conversion

- N(2)-acetyl-L-ornithine + Water <-> acetate + Ornithine in the cytosol. Acetylornithine deacetylase, reversible (EC 3.5.1.14, 3.5.1.16), encoded by 0000000.0.peg.1477 [g43].
Subsystem: UREA CYCLE

- (R)-Acetoin + Coenzyme A + Nicotinamide adenine dinucleotide <-> acetaldehyde + Acetyl-CoA + proton + Nicotinamide adenine dinucleotide - reduced in the cytosol. acetoin dehydrogenase complex (EC 2.3.1.190), encoded by 0000000.0.peg.786 [g47] and 0000000.0.peg.788 [g48] and 0000000.0.peg.789 [g49].
- (R)-3-hydroxybutyrate + Nicotinamide adenine dinucleotide <-> acetoacetate + proton + Nicotinamide adenine dinucleotide - reduced in the cytosol. (R)-3-Hydroxybutanoate:NAD+ oxidoreductase (EC 1.1.1.30), encoded by 0000000.0.peg.3754 [g154].
Subsystem: Butanoate metabolism

- Adenylylselenate + ATP -> 3'-Phosphoadenylylselenate + ADP + proton in the cytosol. adenylyl-selenate kinase (EC 2.7.1.25), encoded by 469589.3.peg.720 [g65].
Subsystem: Selenoamino acid metabolism

- 2-Aminoethylphosphonate + pyruvate -> L-alanine + Phosphonoacetaldehyde in the cytosol. 2 aminoethylphosphonate pyruvate transaminase (EC 2.6.1.37), encoded by 0000000.0.peg.3667 [g68].
Subsystem: Phosphonate and phosphinate metabolism

- N,N-diacetylchitobiose + Water <-> 2 N-acetyl-D-glucosamine in the cytosol. Hexosaminidase (EC 3.2.1.52), encoded by 0000000.0.peg.1625 [g75] or 0000000.0.peg.225 [g76] or 0000000.0.peg.3100 [g77] or 0000000.0.peg.3882 [g78] or 0000000.0.peg.808 [g79].
- UDP-N-acetyl-alpha-D-glucosamine(2-) <-> UDP-N-acetyl-D-galactosamine(2-) in the cytosol. UDP-N-acetylglucosamine 4-epimerase (EC 5.1.3.7), encoded by 0000000.0.peg.1074 [g680] or 0000000.0.peg.3797 [g681].
Subsystem: Aminosugars metabolism

- formaldehyde + Water + Nicotinamide adenine dinucleotide -> Formate + 2 proton + Nicotinamide adenine dinucleotide - reduced in the cytosol. aldehyde dehydrogenase (formaldehyde, NAD) (EC 1.2.1.46), no gene assigned.
- 2 proton [cytosol] + Menaquinol 8 [cytosol] + 0.5 O2 [cytosol] -> Water [cytosol] + 2 proton [extracellular] + Menaquinone 8 [cytosol]. cytochrome oxidase bd (menaquinol-8: 2 protons) (EC 1.10.3.12), encoded by 0000000.0.peg.2175 [g195] or (0000000.0.peg.3212 [g196] and 0000000.0.peg.3213 [g197]).
Subsystem: Redox Metabolism

- N-Acetyl-D-muramoyl-L-alanine + Water -> N-Acetyl-D-muramoate + L-alanine in the cytosol. N-acetylmuramoyl-L-alanine amidase (EC 3.5.1.28), encoded by 0000000.0.peg.1116 [g96] or 0000000.0.peg.3327 [g97] or 0000000.0.peg.672 [g98] or 0000000.0.peg.908 [g99].
- ATP + Ammonium + Undecaprenyl-diphospho-N-acetylmuramoyl-(N-acetylglucosamine)-L-ala-D-glu-meso-2,6-diaminopimeloyl-D-ala-D-ala -> ADP + proton + hydrogenphosphate + Undecaprenyl-diphospho-N-acetylmuramoyl-(N-acetylglucosamine)-L-alanyl-D-glutaminyl-meso-2,6-diaminopimeloyl-D-alanyl-D-alanine in the cytosol. glutamine synthetase (uaagmda) (EC 6.3.1.2), encoded by 0000000.0.peg.1300 [g326].
Subsystem: Peptidoglycan biosynthesis

- chorismate + Ammonium -> anthranilate + Water + proton + pyruvate in the cytosol. anthranilate synthase 2 (EC 4.1.3.27), encoded by 469589.3.peg.880 [g108] and 469589.3.peg.881 [g109].
- N-(5-Phospho-D-ribosyl)anthranilate <-> 1-(2-Carboxyphenylamino)-1-deoxy-D-ribulose 5-phosphate in the cytosol. phosphoribosylanthranilate isomerase (EC 5.3.1.24), encoded by 469589.3.peg.884 [g577].
Subsystem: Phenylalanine, tyrosine and tryptophan biosynthesis

- Arabinotriose + 2 Water -> 3 L-arabinose in the extracellular. arabinotriose arabinosidase (EC 3.2.1.55), encoded by 0000000.0.peg.1140 [g117] or 0000000.0.peg.223 [g118] or 0000000.0.peg.2485 [g119].
- Water + Stachyose <-> D-Galactose + Raffinose in the cytosol. a-galactosidase (stachyose) (EC 3.2.1.22), encoded by 0000000.0.peg.1013 [g307] or 0000000.0.peg.3682 [g308] or 0000000.0.peg.3845 [g309].
Subsystem: Plant polysaccharide degradation

- L-argininium(1+) + Water -> Ornithine + Urea in the cytosol. arginase (EC 3.5.3.1), encoded by 0000000.0.peg.3236 [g121] or 0000000.0.peg.3510 [g122].
Subsystem: Urea cycle/amino group metabolism

- Carbamate + 2 proton <-> carbon dioxide + Ammonium in the cytosol. carbamate hydro-lyase (EC 4.2.1.104), no gene assigned.
- carbon dioxide + Water <-> proton + Bicarbonate in the cytosol. carboxylic acid dissociation (EC 4.2.1.1), encoded by 0000000.0.peg.3495 [g360].
Subsystem: Nitrogen metabolism

- Choline sulfate + Water -> Choline + proton + sulfate in the cytosol. Choline sulfate sulfohydrolase (EC 3.1.6.6), encoded by 0000000.0.peg.3175 [g175].
Subsystem: Alternate Carbon and Nitrogen source, Amines and Polyamines Metabolism

- dCMP + Water + proton <-> dUMP + Ammonium in the cytosol. dCMP deaminase (EC 3.5.4.12), encoded by 0000000.0.peg.3410 [g210].
- ITP(3-) + Uridine -> proton + IDP(3-) + UMP in the cytosol. Uridine kinase (ITP:Uridine) (EC 3.2.1.18), encoded by 0000000.0.peg.2234 [g199] or 0000000.0.peg.699 [g200].
Subsystem: Pyrimidine metabolism

- 4-hydroxy-2-oxoglutarate(2-) <-> glyoxylate + pyruvate in the cytosol. 2-dehydro-3-deoxy-phosphogluconate aldolase (EC 4.1.2.14), encoded by 0000000.0.peg.2207 [g213].
- glycolate + Nicotinamide adenine dinucleotide <-> glyoxylate + proton + Nicotinamide adenine dinucleotide - reduced in the cytosol. Glycolate dehydrogenase (NAD) (EC 1.1.1.26), no gene assigned.
Subsystem: Glyoxylate and dicarboxylate metabolism

- ATP + glycerone -> ADP + Dihydroxyacetone phosphate + proton in the cytosol. dihydroxyacetone kinase (EC 2.7.1.29), encoded by 0000000.0.peg.844 [g219] and 0000000.0.peg.845 [g220].
Subsystem: Glycerolipid metabolism

- Dihydroneopterin -> 2-Amino-4-hydroxy-6-hydroxymethyl-7,8-dihydropteridine + glycolaldehyde in the cytosol. dihydroneopterin aldolase (EC 4.1.2.25), encoded by 0000000.0.peg.3897 [g227].
- 2-Amino-4-hydroxy-6-hydroxymethyl-7,8-dihydropteridine + 4-Aminobenzoate -> Dihydropteroate + Water in the cytosol. dihydropteroate synthase (EC 2.5.1.15), encoded by 0000000.0.peg.2029 [g234].
Subsystem: Folate biosynthesis

- GTP + 3 Water -> 2,5-Diamino-6-hydroxy-4-(5-phosphoribosylamino)-pyrimidine + Formate + 2 proton + Diphosphate in the cytosol. GTP cyclohydrolase II (EC 3.5.4.25), encoded by 0000000.0.peg.1908 [g208].
- 2,5-Diamino-6-hydroxy-4-(5-phosphoribosylamino)-pyrimidine + Water + proton -> 5-Amino-6-(5-phosphoribosylamino)uracil + Ammonium in the cytosol. diaminohydroxyphosphoribosylaminopyrimidine deaminase (EC 3.5.4.26), encoded by 0000000.0.peg.1731 [g116].
Subsystem: Riboflavin metabolism

- 5,6-dihydrouracil + Nicotinamide adenine dinucleotide phosphate <-> proton + Nicotinamide adenine dinucleotide phosphate - reduced + uracil in the cytosol. dihydrouracil dehydrogenase (NADP) (EC 1.3.1.2), encoded by 0000000.0.peg.373 [g247].
- 5,6-dihydrothymine + Nicotinamide adenine dinucleotide phosphate <-> proton + Nicotinamide adenine dinucleotide phosphate - reduced + Thymine in the cytosol. dihydrothymin dehydrogenase (NADP) (EC 1.3.1.2), encoded by 0000000.0.peg.373 [g247].
Subsystem: Pyrimidine catabolism

- ATP + Coenzyme A + tetradecanoate (n-C14:0) <-> AMP + Diphosphate + Tetradecanoyl-CoA (n-C14:0CoA) in the cytosol. fatty-acid--CoA ligase (tetradecanoate) (EC 6.2.1.3), encoded by 0000000.0.peg.1092 [g266] or 0000000.0.peg.2381 [g267] or 0000000.0.peg.3756 [g268] or 0000000.0.peg.3773 [g269] or 0000000.0.peg.3881 [g270] or 0000000.0.peg.857 [g271].
Subsystem: Fatty Acid Degradation

- CTP + Glycerol 3-phosphate + proton -> CDPglycerol + Diphosphate in the cytosol. glycerol-3-phosphate cytidylyltransferase (EC 2.7.7.39), encoded by 0000000.0.peg.138 [g294] or 0000000.0.peg.3427 [g295].
Subsystem: Teichoic acid biosynthesis

- Water + Raffinose -> D-Galactose + Sucrose in the cytosol. Raffinose galactohydrolase (EC 3.2.1.22), encoded by 0000000.0.peg.1013 [g307] or 0000000.0.peg.3682 [g308] or 0000000.0.peg.3845 [g309].
- ATP + D-Galactose -> ADP + (2R,3R,4S,5R,6R)-3,4,5-trihydroxy-6-(hydroxymethyl)oxan-2-yl phosphate + proton in the cytosol. galactokinase (EC 2.7.1.6), encoded by 0000000.0.peg.3621 [g303].
Subsystem: Galactose metabolism

- ATP + Glycine + 5-Phospho-beta-D-ribosylamine -> ADP + N1-(5-Phospho-D-ribosyl)glycinamide + proton + hydrogenphosphate in the cytosol. phosphoribosylglycinamide synthetase (EC 6.3.4.13), encoded by 469589.3.peg.1482 [g576].
- 10-Formyltetrahydrofolate + N1-(5-Phospho-D-ribosyl)glycinamide -> N2-Formyl-N1-(5-phospho-D-ribosyl)glycinamide + proton + 5,6,7,8-Tetrahydrofolate in the cytosol. phosphoribosylglycinamide formyltransferase, irreversible (EC 2.1.2.2), encoded by 469589.3.peg.1839 [g311] or 469589.3.peg.3697 [g312].
Subsystem: Purine synthesis

- Glycine + proton + Lipoylprotein -> S-Aminomethyldihydrolipoylprotein + carbon dioxide in the cytosol. glycine-cleavage complex (EC 1.4.4.2), encoded by 0000000.0.peg.1035 [g314].
Subsystem: Glycine, serine and threonine metabolism

- S-Aminomethyldihydrolipoylprotein + 5,6,7,8-Tetrahydrofolate -> Dihydrolipolprotein + 5,10-Methylenetetrahydrofolate + Ammonium in the cytosol. glycine cleavage complex (EC 2.1.2.10), encoded by 0000000.0.peg.2221 [g315] and 0000000.0.peg.3298 [g316].
Subsystem: One carbon pool by folate

- Glycylphenylalanine + Water <-> Glycine + L-phenylalanine in the cytosol. hydrolysis of glycylphenylalanine (EC 3.4.11.2, 3.4.13), encoded by 0000000.0.peg.2239 [g86] or 0000000.0.peg.2671 [g87] or 0000000.0.peg.2934 [g88] or 0000000.0.peg.3147 [g89] or 0000000.0.peg.3513 [g90] or 0000000.0.peg.3513 [g90] or 0000000.0.peg.569 [g91].
Subsystem: Alternate Carbon and Nitrogen source, Dipeptide Metabolism

- Guanosine + Water -> Guanine + D-ribose in the cytosol. Guanosine ribohydrolase (EC 3.2.2.1), encoded by 0000000.0.peg.3632 [g59].
- ATP + IDP(3-) <-> ADP + ITP(3-) in the cytosol. nucleoside-diphosphate kinase (ATP:IDP) (EC 2.7.4.6), encoded by 0000000.0.peg.1131 [g479].
Subsystem: Purine metabolism

- 2-Oxoglutarate + L-Histidinol phosphate <-> L-glutamate(1-) + 3-(Imidazol-4-yl)-2-oxopropyl phosphate in the cytosol. Histidinol-phosphate aminotransferase (EC 2.6.1.9), encoded by 469589.3.peg.566 [g393].
Subsystem: Amino acids and related molecules

- Hydrogen [cytosol] + 2 proton [cytosol] + Menaquinone 8 [cytosol] -> 2 proton [extracellular] + Menaquinol 8 [cytosol]. Hydrogenase (menaquinone8: 2 protons) (EC 1.12.99.6), encoded by 0000000.0.peg.2298 [g394] and 0000000.0.peg.2299 [g395].
Subsystem: Energy Metabolism

- myo-inositol + Nicotinamide adenine dinucleotide -> 2-Inosose + proton + Nicotinamide adenine dinucleotide - reduced in the cytosol. inositol 2 dehydrogenase (EC 1.1.1.18), encoded by 0000000.0.peg.1637 [g404] or 0000000.0.peg.2417 [g405] or 0000000.0.peg.2448 [g406] or (0000000.0.peg.3207 [g407] and 0000000.0.peg.3210 [g408]) or 0000000.0.peg.3782 [g409].
- ATP + hydrogenphosphate + pyruvate -> AMP + proton + Phosphoenolpyruvate + Diphosphate in the cytosol. Pyruvate,phosphate dikinase. (EC 2.7.9.1), encoded by 0000000.0.peg.510 [g572].
Subsystem: Central Metabolism

- proton [extracellular] + potassium [cytosol] <-> proton [cytosol] + potassium [extracellular]. potassium proton antiporter, encoded by (0000000.0.peg.3226 [g422] and 0000000.0.peg.3227 [g423]) or (0000000.0.peg.739 [g424] and 0000000.0.peg.740 [g425]).
Subsystem: Channel-type facilitator

- L-Arogenate + Oxaloacetate <-> L-aspartate(1-) + Prephenate in the cytosol. L-arogenate:2-oxoglutarate aminotransferase (EC 2.6.1.57), encoded by 469589.3.peg.112 [g139] or 469589.3.peg.1235 [g436].
- O2 + keto-phenylpyruvate -> 2-Hydroxyphenylacetate + carbon dioxide in the cytosol. Phenylpyruvate:oxygen oxidoreductase (hydroxylating,decarboxylating) (EC 1.13.11.27), encoded by 0000000.0.peg.3788 [g575].
Subsystem: Phenylalanine metabolism

- Dihydroxyacetone phosphate -> methylglyoxal + hydrogenphosphate in the cytosol. methylglyoxal synthase (EC 4.2.3.3), encoded by 0000000.0.peg.2631 [g460].
- Reduced glutathione + methylglyoxal -> (R)-S-lactoylglutathionate(1-) in the cytosol. lactoylglutathione lyase (EC 4.4.1.5), encoded by 0000000.0.peg.1828 [g437].
Subsystem: Methylglyoxal Metabolism

- L-Arogenate + Nicotinamide adenine dinucleotide <-> carbon dioxide + Nicotinamide adenine dinucleotide - reduced + L-tyrosine in the cytosol. Arogenate dehydrogenase (NAD+) (EC 1.3.1.43), encoded by 469589.3.peg.110 [g442].
Subsystem: Tyrosine metabolism

- (S)-malate(2-) + Nicotinamide adenine dinucleotide phosphate -> carbon dioxide + Nicotinamide adenine dinucleotide phosphate - reduced + pyruvate in the cytosol. malic enzyme (NADP) (EC 1.1.1.40), encoded by 0000000.0.peg.3537 [g452].
Subsystem: Anaplerotic Reactions

- Water + 1D-myo-inositol 3-phosphate(2-) -> myo-inositol + hydrogenphosphate in the cytosol. myo-inositol 3-phosphatase (EC 3.1.3.25), encoded by 0000000.0.peg.3231 [g461].
- Water + 1D-myo-inositol 4-phosphate(2-) -> myo-inositol + hydrogenphosphate in the cytosol. myo-inositol 4-phosphatase (EC 3.1.3.25), encoded by 0000000.0.peg.3231 [g461].
Subsystem: Inositol phosphate metabolism

- Succinyl-CoA <-> (R)-methylmalonyl-CoA(5-) in the cytosol. Methylmalonyl-CoA mutase (EC 5.4.99.2), encoded by 0000000.0.peg.2860 [g465] and 0000000.0.peg.2861 [g466].
Subsystem: Propanoate metabolism

- dTTP + Nicotinamide adenine dinucleotide -> dTDP + proton + Nicotinamide adenine dinucleotide phosphate in the cytosol. NAD kinase (dTTP) (EC 2.7.1.23), encoded by 0000000.0.peg.1155 [g473].
Subsystem: Nucleotides and nucleic acids

- proton + Nicotinate + 5-Phospho-alpha-D-ribose 1-diphosphate -> Nicotinate D-ribonucleotide + Diphosphate in the cytosol. NAPRTase (EC 6.3.4.21), no gene assigned.
Subsystem: Nicotinate and nicotinamide metabolism

- ATP [cytosol] + Water [cytosol] + Nitrate [extracellular] -> ADP [cytosol] + proton [cytosol] + Nitrate [cytosol] + hydrogenphosphate [cytosol]. nitrate transport via ABC system, encoded by 0000000.0.peg.121 [g488].
Subsystem: ATP-driven transport

- Water + NMN -> hydrogenphosphate + N-Ribosylnicotinamide in the cytosol. 5-nucleotidase (dTMP) (EC 3.1.3.35, 3.1.3.5, 3.1.3.89), encoded by 0000000.0.peg.1262 [g2] or 0000000.0.peg.2282 [g3].
Subsystem: Vitamin B2 metabolism

- 6 Ferricytochrome c + 2 Water + Ammonium <-> 6 Ferrocytochrome C + 8 proton + Nitrite in the cytosol. Cytochrome c nitrite reductase (EC 1.7.2.2), encoded by 0000000.0.peg.3825 [g493] or 0000000.0.peg.798 [g494].
Subsystem: Nitrate Reduction Pathway

- Orotate + 5-Phospho-alpha-D-ribose 1-diphosphate -> Orotidine 5'-phosphate + Diphosphate in the cytosol. Orotidine-5'-phosphate pyrophosphate phosphoribosyltransferase (EC 2.4.2.10), encoded by 469589.3.peg.1735 [g513].
- dTTP + Uridine -> dTDP + proton + UMP in the cytosol. uridine kinase (dTTP:Uridine) (EC 2.7.1.48), no gene assigned.
Subsystem: Pyrimidine synthesis

- Water + Phosphonoacetaldehyde -> acetaldehyde + hydrogenphosphate in the cytosol. phosphonoacetaldehyde hydrolase (EC 3.11.1.1), encoded by 0000000.0.peg.3666 [g516].
Subsystem: aminophosphonate metabolism

- ATP + Bicarbonate + pyruvate -> ADP + proton + Oxaloacetate + hydrogenphosphate in the cytosol. pyruvate carboxylase (EC 6.4.1.1), encoded by 0000000.0.peg.2326 [g25] or 0000000.0.peg.815 [g519].
Subsystem: TCA cycle

- proton + Precorrin 8 -> Hydrogenobyrinate in the cytosol. precorrin-8X methylmutase (EC 5.4.1.2), encoded by 0000000.0.peg.472 [g184].
Subsystem: Cofactor biosynthesis: Vitamin B12

- proton + lipoamide + pyruvate -> S-Acetyldihydrolipoamide + carbon dioxide in the cytosol. pyruvate dehydrogenase (lipoamide) (EC 1.2.4.1), no gene assigned.
- S-Acetyldihydrolipoamide + Coenzyme A <-> Acetyl-CoA + dihydrolipoamide in the cytosol. pyruvate dehydrogenase (dihydrolipoamide) reversible (EC 2.3.1.12), encoded by 0000000.0.peg.788 [g48].
Subsystem: Gluconeogenesis

- Water + phosphatidylethanolamine (dihexadecanoyl, n-C16:0) -> 2-Acyl-sn-glycero-3-phosphoethanolamine (n-C16:0) + proton + Hexadecanoate (n-C16:0) in the cytosol. Phospholipase A1 (phosphatidylethanolamine, n-C16:0) (EC 3.1.1.32), encoded by 0000000.0.peg.3859 [g563].
Subsystem: Fatty Acid Metabolism

- D-4'-Phosphopantothenate + ATP + L-cysteine -> N-((R)-4-Phosphopantothenoyl)-L-cysteine + AMP + proton + Diphosphate in the cytosol. phosphopantothenate-cysteine ligase (EC 3.1.3.4), encoded by 0000000.0.peg.778 [g570].
Subsystem: CoA Biosynthesis

- 7,8-dihydroneopterin 3'-triphosphate(4-) -> 6-pyruvoyl-5,6,7,8-tetrahydropterin + triphosphate(5-) in the cytosol. 6-pyruvoyltetrahydropterin synthase (EC 4.2.3.12), encoded by 0000000.0.peg.195 [g593].
Subsystem: Tetrahydrobiopterin

- Water + Raffinose -> D-Fructose + Melibiose in the cytosol. raffinose hydrolyzing enzyme (EC 3.2.1.26), encoded by 0000000.0.peg.2023 [g280].
Subsystem: Raffinose Metabolism

- ATP + Lipoate <-> lipoyl-AMP(1-) + Diphosphate in the cytosol. RE1944 (EC 2.3.1.65), encoded by 0000000.0.peg.787 [g605].
Subsystem: LIPOATE METABOLISM

- ATP + proton + sulfate -> 5'-adenylyl sulfate(2-) + Diphosphate in the cytosol. sulfate adenylyltransferase (EC 2.7.7.4), encoded by 0000000.0.peg.718 [g617] and 0000000.0.peg.719 [g618].
Subsystem: Nucleotides

- 2 proton + 2 superoxide -> Hydrogen peroxide + O2 in the cytosol. superoxide dismutase (EC 1.15.1.1), encoded by 0000000.0.peg.348 [g638].
- 2 Hydrogen peroxide -> 2 Water + O2 in the cytosol. hydrogen-peroxide:hydrogen-peroxide oxidoreductase EC:1.11.1.6, encoded by 0000000.0.peg.3529 [g808].
Subsystem: ROS Detoxification

- 45 UDP-N-acetyl-D-galactosamine(2-) + 45 UDP-D-glucuronate <-> 45 proton + teichuronic acid (GlcA + GalNac, 45 repeating unit) + 45 UDP + 45 UMP in the cytosol. teichuronic acid n=45 unlinked GalNAc-GlcA repeated, encoded by (0000000.0.peg.140 [g650] and 0000000.0.peg.218 [g651]) or (0000000.0.peg.218 [g651] and 0000000.0.peg.653 [g652]).
Subsystem: Cell wall

- Hydrogen peroxide + Reduced thioredoxin -> 2 Water + Oxidized thioredoxin in the cytosol. hydrogen peroxide reductase (thioredoxin) (EC 1.11.1.7), encoded by 0000000.0.peg.1020 [g653] or 0000000.0.peg.1917 [g654] or 0000000.0.peg.2470 [g655] or 0000000.0.peg.2527 [g656] or 0000000.0.peg.3574 [g657].
Subsystem: Cofactor and Prosthetic Group Metabolism

- proton + Nicotinamide adenine dinucleotide phosphate - reduced + Oxidized thioredoxin <-> Nicotinamide adenine dinucleotide phosphate + Reduced thioredoxin in the cytosol. Thioredoxin reductase (EC 1.8.1.9), encoded by 0000000.0.peg.968 [g670].
Subsystem: Sulfur metabolism

- C-(3-Indolyl)-glycerol 3-phosphate <-> Glyceraldehyde 3-phosphate + Indole in the cytosol. (1S,2R)-1-C-(indol-3-yl)glycerol 3-phosphate (EC 4.2.1.20), encoded by 469589.3.peg.879 [g673] and 469589.3.peg.885 [g674].
- Indole + L-serine <-> Water + L-tryptophan in the cytosol. Tryptophan synthase (indole), reversible (EC 4.2.1.20), encoded by 469589.3.peg.879 [g673] and 469589.3.peg.885 [g674].
Subsystem: Tryptophan metabolism

- 2-Octaprenyl-6-methoxy-1,4-benzoquinone + S-Adenosyl-L-methionine -> 2-Octaprenyl-3-methyl-6-methoxy-1,4-benzoquinone + S-Adenosyl-L-homocysteine + proton in the cytosol. URFGTT (EC 2.1.1.-), encoded by 0000000.0.peg.1313 [g103] or 0000000.0.peg.2537 [g104].
Subsystem: Ubiquinone Biosynthesis